# Cardiolipin Biosynthesis CL(15:0/16:1(9Z)/18:1(9Z)/20:4(8Z,11Z,14Z,17Z)) (SMP0097890, PW098913)

Organism: Drosophila melanogaster
Category: Metabolite Pathway / Metabolic

## Summary
Cardiolipin (CL) is an important component of the inner mitochondrial membrane where it constitutes about 20% of the total lipid composition. It is essential for the optimal function of numerous enzymes that are involved in mitochondrial energy metabolism (Wikipedia). Cardiolipin biosynthesis occurs mainly in the mitochondria, but there also exists an alternative synthesis route for CDP-diacylglycerol that takes place in the endoplasmic reticulum. This second route may supplement this pathway. All membrane-localized enzymes are coloured dark green in the image. First, dihydroxyacetone phosphate (or glycerone phosphate) from glycolysis is used by the cytosolic enzyme glycerol-3-phosphate dehydrogenase [NAD(+)] to synthesize sn-glycerol 3-phosphate. Second, the mitochondrial outer membrane enzyme glycerol-3-phosphate acyltransferase esterifies an acyl-group to the sn-1 position of sn-glycerol 3-phosphate to form 1-acyl-sn-glycerol 3-phosphate (lysophosphatidic acid or LPA). Third, the enzyme 1-acyl-sn-glycerol-3-phosphate acyltransferase converts LPA into phosphatidic acid (PA or 1,2-diacyl-sn-glycerol 3-phosphate) by esterifying an acyl-group to the sn-2 position of the glycerol backbone. PA is then transferred to the inner mitochondrial membrane to continue cardiolipin synthesis. Fourth, magnesium-dependent phosphatidate cytidylyltransferase catalyzes the conversion of PA into CDP-diacylglycerol. Fifth, CDP-diacylglycerol--glycerol-3-phosphate 3-phosphatidyltransferase synthesizes phosphatidylglycerophosphate (PGP). Sixth, phosphatidylglycerophosphatase and protein-tyrosine phosphatase dephosphorylates PGP to form phosphatidylglycerol (PG). Last, cardiolipin synthase catalyzes the synthesis of cardiolipin by transferring a phosphatidyl group from a second CDP-diacylglycerol to PG. It requires a divalent metal cation cofactor.

## Proteins
Phosphatidate cytidylyltransferase (CdsA-RA, B6IDT4); BcDNA.GH07066 (mino, Q9Y137); 1-acyl-sn-glycerol-3-phosphate acyltransferase (Agpat1, Q9VYJ4); Glycerol-3-phosphate dehydrogenase [NAD(+)], cytoplasmic (Gpdh, Q9VML0); CDP-diacylglycerol--glycerol-3-phosphate 3-phosphatidyltransferase (PL D, Q9VE36); Phosphatidylglycerophosphatase and protein-tyrosine phosphatase 1 (PTPMT1, Q9VCI6); Probable cardiolipin synthase (CMP-forming) (CLS, Q9VBN4)

## Metabolites
CDP-DG(15:0/16:1(9Z)); CDP-DG(18:1(9Z)/20:4(8Z,11Z,14Z,17Z)); CL(15:0/16:1(9Z)/18:1(9Z)/20:4(8Z,11Z,14Z,17Z)); Coenzyme A; Cytidine monophosphate; Cytidine triphosphate; Dihydroxyacetone phosphate; Glycerol 3-phosphate; Hydrogen Ion; LPA(15:0/0:0); NAD; NADH; PA(15:0/16:1(9Z)); PG(15:0/16:1(9Z)); PGP(15:0/16:1(9Z)); Palmitoleyl-CoA; Pentadecanoyl-CoA; Phosphate; Pyrophosphate; Water

## Reactions and transport
1. NADH + Dihydroxyacetone phosphate + Hydrogen Ion => NAD + Glycerol 3-phosphate; enzyme: Glycerol-3-phosphate dehydrogenase [NAD(+)], cytoplasmic (Gpdh)
2. Pentadecanoyl-CoA + Glycerol 3-phosphate => Coenzyme A + LPA(15:0/0:0); enzyme: BcDNA.GH07066 (mino)
3. LPA(15:0/0:0) + Palmitoleyl-CoA => Coenzyme A + PA(15:0/16:1(9Z)); enzyme: 1-acyl-sn-glycerol-3-phosphate acyltransferase (Agpat1)
4. Transport: PA(15:0/16:1(9Z)) [Mitochondrial Outer Membrane] => PA(15:0/16:1(9Z)) [Mitochondrial Inner Membrane]
5. Cytidine triphosphate + PA(15:0/16:1(9Z)) => CDP-DG(15:0/16:1(9Z)) + Pyrophosphate; enzyme: Phosphatidate cytidylyltransferase (CdsA-RA); EC 2.7.7.41
6. CDP-DG(15:0/16:1(9Z)) + Glycerol 3-phosphate => Cytidine monophosphate + PGP(15:0/16:1(9Z)); enzyme: CDP-diacylglycerol--glycerol-3-phosphate 3-phosphatidyltransferase (PL D); EC 2.7.8.5
7. Water + PGP(15:0/16:1(9Z)) => PG(15:0/16:1(9Z)) + Phosphate; enzyme: Phosphatidylglycerophosphatase and protein-tyrosine phosphatase 1 (PTPMT1)
8. PG(15:0/16:1(9Z)) + CDP-DG(18:1(9Z)/20:4(8Z,11Z,14Z,17Z)) => Cytidine monophosphate + CL(15:0/16:1(9Z)/18:1(9Z)/20:4(8Z,11Z,14Z,17Z)); enzyme: Probable cardiolipin synthase (CMP-forming) (CLS)

## Linked pathways
Glycolysis via Dihydroxyacetone phosphate

## References
PMID 21676256, PMID 22409430, PMID 21985965, PMID 10731132, PMID 12537568, PMID 12537572